One subsystem of blankName (saracardoso/Metabolic_Models), a genome-scale metabolic model of Homo sapiens: 49 reactions and 16 genes.

- LacCer pool + UDP-N-acetylglucosamine -> H+ + lc3Cer + UDP in the Golgi apparatus. MAR08275 (EC 2.4.1.206), encoded by B3GNT5.
- lc3Cer + UDP-galactose -> H+ + lc4Cer + UDP in the Golgi apparatus. MAR08276 (EC 2.4.1.-), encoded by B3GALT5. Closed in the default model.
- GDP-L-fucose + lc4Cer -> GDP + H+ + type I H glycolipid in the Golgi apparatus. MAR08262 (EC 2.4.1.69), encoded by FUT1 or FUT2. Closed in the default model.
- type I H glycolipid + UDP-N-acetyl-D-galactosamine -> H+ + type I A glycolipid + UDP in the Golgi apparatus. MAR08263, encoded by ABO. Closed in the default model.
- GDP-L-fucose + type I A glycolipid -> fucacgalfucgalacglcgalgluside heparan sulfate + GDP + H+ in the Golgi apparatus. MAR08264 (EC 2.4.1.65), encoded by FUT5 or FUT6 or FUT3. Closed in the default model.
- type I H glycolipid + UDP-galactose -> H+ + type I B glycolipid + UDP in the Golgi apparatus. MAR08267 (EC 2.4.1.40), encoded by ABO. Closed in the default model.
- GDP-L-fucose + type I B glycolipid -> fucgalfucgalacglcgalgluside heparan sulfate + GDP + H+ in the Golgi apparatus. MAR08268 (EC 2.4.1.65), encoded by FUT5 or FUT6 or FUT3. Closed in the default model.
- GDP-L-fucose + type I H glycolipid -> GDP + glycolipid + H+ in the Golgi apparatus. MAR08271 (EC 2.4.1.65), encoded by FUT5 or FUT6 or FUT3. Closed in the default model.
- GDP-L-fucose + type I H glycolipid -> GDP + H+ + Leb Glycolipid in the Golgi apparatus. Fucosyltransferase 3 (Galactoside 3 (4)-L-Fucosyltransferase, Lewis Blood Group Included) 1 (EC 2.4.1.65), encoded by FUT3. PMID 12424536, 12493760, 1977660. Closed in the default model.
- CMP-N-acetylneuraminate + lc4Cer -> acngalacglcgalgluside heparan sulfate + CMP + H+ in the Golgi apparatus. MAR08318 (EC 2.4.99.6), encoded by ST3GAL4 or ST3GAL3. Closed in the default model.
- acngalacglcgalgluside heparan sulfate + GDP-L-fucose -> GDP + H+ + IV3Neu5Ac,III4Fuc-Lc4Cer in the Golgi apparatus. MAR08319, encoded by FUT3. Closed in the default model.
- lc3Cer + UDP-galactose -> H+ + lactoneotetraosylceramide + UDP in the Golgi apparatus. MAR08277 (EC 2.4.1.-), encoded by B3GNT3.
- lactoneotetraosylceramide + UDP-N-acetylglucosamine -> H+ + nLc5Cer + UDP in the Golgi apparatus. MAR08278 (EC 2.4.1.-), encoded by B3GNT2.
- nLc5Cer [Golgi apparatus] + UDP-galactose [Golgi apparatus] -> H+ [Golgi apparatus] + nLc6Cer [cytosol] + UDP [Golgi apparatus]. MAR08279 (EC 2.4.1.-), encoded by B3GNT3. Closed in the default model.
- nLc5Cer + UDP-galactose -> H+ + nLc6Cer + UDP in the Golgi apparatus. UDP-GlcNac:Betagal Beta-1, 3-N-Acetylglucosaminyltransferase 3, Golgi Apparatus, encoded by B3GNT3. PMID 10072769.
- GDP-L-fucose + nLc6Cer -> GDP + H+ + VI2Fuc-nLc6 in the Golgi apparatus. MAR08291 (EC 2.4.1.69), encoded by FUT1 or FUT2. Closed in the default model.
- UDP-N-acetyl-D-galactosamine + VI2Fuc-nLc6 -> acgalfucgalacglcgal14acglcgalgluside heparan sulfate + H+ + UDP in the Golgi apparatus. MAR08292 (EC 2.4.1.40), encoded by ABO. Closed in the default model.
- acgalfucgalacglcgal14acglcgalgluside heparan sulfate + UDP-galactose -> galacgalfucgalacglcgal14acglcgalgluside heparan sulfate + H+ + UDP in the Golgi apparatus. MAR08293 (EC 2.4.1.-), encoded by B3GNT3. Closed in the default model.
- galacgalfucgalacglcgal14acglcgalgluside heparan sulfate + GDP-L-fucose -> fucgalacgalfucgalacglcgal14acglcgalgluside heparan sulfate + GDP + H+ in the Golgi apparatus. MAR08294 (EC 2.4.1.69), encoded by FUT1 or FUT2. Closed in the default model.
- fucgalacgalfucgalacglcgal14acglcgalgluside heparan sulfate + UDP-N-acetyl-D-galactosamine -> H+ + type IIIAb + UDP in the Golgi apparatus. MAR08295 (EC 2.4.1.40), encoded by ABO. Closed in the default model.
- UDP-galactose + VI2Fuc-nLc6 -> galfucgalacglcgal14acglcgalgluside heparan sulfate + H+ + UDP in the Golgi apparatus. MAR08298 (EC 2.4.1.40), encoded by ABO. Closed in the default model.
- GDP-L-fucose + VI2Fuc-nLc6 -> fucfucgalacglcgal14acglcgalgluside heparan sulfate + GDP + H+ in the Golgi apparatus. MAR08330 (EC 2.4.1.-), encoded by FUT9. Closed in the default model.
- fucfucgalacglcgal14acglcgalgluside heparan sulfate + GDP-L-fucose -> fucfucfucgalacglcgal14acglcgalgluside heparan sulfate + GDP + H+ in the Golgi apparatus. MAR08331 (EC 2.4.1.-), encoded by FUT9. Closed in the default model.
- nLc6Cer + UDP-N-acetylglucosamine -> H+ + nLc7Cer + UDP in the Golgi apparatus. MAR08305, encoded by B3GNT2.
- nLc7Cer + UDP-galactose -> H+ + nLc8Cer + UDP in the Golgi apparatus. MAR08306 (EC 2.4.1.-), encoded by B3GNT3.
- GDP-L-fucose + nLc8Cer -> fucgalacglc13galacglcgal14acglcgalgluside heparan sulfate + GDP + H+ in the Golgi apparatus. MAR08307 (EC 2.4.1.-), encoded by FUT9.
- fucgalacglc13galacglcgal14acglcgalgluside heparan sulfate + GDP-L-fucose -> fucfucgalacglc13galacglcgal14acglcgalgluside heparan sulfate + GDP + H+ in the Golgi apparatus. MAR08308 (EC 2.4.1.-), encoded by FUT9.
- fucfucgalacglc13galacglcgal14acglcgalgluside heparan sulfate + GDP-L-fucose -> fucfucfucgalacglc13galacglcgal14acglcgalgluside heparan sulfate + GDP + H+ in the Golgi apparatus. MAR08309 (EC 2.4.1.-), encoded by FUT9.
- nLc6Cer + UDP-N-acetylglucosamine -> G00077 + H+ + UDP in the Golgi apparatus. MAR08316 (EC 2.4.1.150), encoded by GCNT2. Closed in the default model.
- G00077 [Golgi apparatus] + UDP-galactose [Golgi apparatus] -> H+ [cytosol] + iso-nLc8Cer [cytosol] + UDP [Golgi apparatus]. MAR08317 (EC 2.4.1.-), encoded by B3GNT3. Closed in the default model.
- G00077 + UDP-galactose -> H+ + UDP + I-Antigen in the Golgi apparatus. UDP-GlcNac:Betagal Beta-1, 3-N-Acetylglucosaminyltransferase 3, Golgi Apparatus, encoded by B3GNT3. PMID 10072769. Closed in the default model.
- 2 GDP-L-fucose + I-Antigen -> fucfucgalacglcgalacglcgal14acglcgalgluside heparan sulfate + 2 GDP + 2 H+ in the Golgi apparatus. Galactoside 2-Alpha-L-Fucosyltransferase 1 (EC 2.4.1.69), encoded by FUT1. PMID 2118655. Closed in the default model.
- fucfucgalacglcgalacglcgal14acglcgalgluside heparan sulfate + 2 UDP-galactose -> galgalfucfucgalacglcgalacglcgal14acglcgalgluside heparan sulfate + 2 H+ + 2 UDP in the Golgi apparatus. MAR08302 (EC 2.4.1.40), encoded by ABO. Closed in the default model.
- GDP-L-fucose + nLc6Cer -> GDP + H+ + V3Fuc-nLc6Cer in the Golgi apparatus. MAR08332 (EC 2.4.1.-), encoded by FUT9. Closed in the default model.
- GDP-L-fucose + V3Fuc-nLc6Cer -> fucfuc132galacglcgal14acglcgalgluside heparan sulfate + GDP + H+ in the Golgi apparatus. MAR08333 (EC 2.4.1.-), encoded by FUT9. Closed in the default model.
- GDP-L-fucose + nLc6Cer -> GDP + H+ + III3Fuc-nLc6Cer in the Golgi apparatus. MAR08334 (EC 2.4.1.-), encoded by FUT9. Closed in the default model.
- CMP-N-acetylneuraminate + nLc6Cer -> CMP + H+ + VI3NeuAc-nLc6Cer in the Golgi apparatus. MAR08337 (EC 2.4.99.10), encoded by ST3GAL6. Closed in the default model.
- GDP-L-fucose + lactoneotetraosylceramide -> GDP + H+ + type II H glycolipid in the Golgi apparatus. MAR08280 (EC 2.4.1.69), encoded by FUT1 or FUT2. Closed in the default model.
- type II H glycolipid + UDP-galactose -> galfuc12gal14acglcgalgluside heparan sulfate + H+ + UDP in the Golgi apparatus. MAR08281 (EC 2.4.1.40), encoded by ABO. Closed in the default model.
- type II H glycolipid + UDP-N-acetyl-D-galactosamine -> acgalfuc12gal14acglcgalgluside heparan sulfate + H+ + UDP in the Golgi apparatus. MAR08284 (EC 2.4.1.40), encoded by ABO. Closed in the default model.
- acgalfuc12gal14acglcgalgluside heparan sulfate + UDP-galactose -> galacgalfuc12gal14acglcgalgluside heparan sulfate + H+ + UDP in the Golgi apparatus. MAR08285 (EC 2.4.1.-), encoded by B3GNT3. Closed in the default model.
- galacgalfuc12gal14acglcgalgluside heparan sulfate + GDP-L-fucose -> GDP + H+ + type III H glycolipid in the Golgi apparatus. MAR08286 (EC 2.4.1.69), encoded by FUT1 or FUT2. Closed in the default model.
- type III H glycolipid + UDP-N-acetyl-D-galactosamine -> H+ + type III A glycolipid + UDP in the Golgi apparatus. MAR08288 (EC 2.4.1.40), encoded by ABO. Closed in the default model.
- GDP-L-fucose + type II H glycolipid -> GDP + glycolipid + H+ in the Golgi apparatus. MAR08287 (EC 2.4.1.-), encoded by FUT9. Closed in the default model.
- GDP-L-fucose + type II H glycolipid -> GDP + H+ + Ley Glycolipid in the Golgi apparatus. Alpha- (1, 3)-Fucosyltransferase (EC 2.4.1.152), encoded by FUT9. PMID 10386598. Closed in the default model.
- GDP-L-fucose + lactoneotetraosylceramide -> GDP + H+ + lacto-N-fucopentaosyl-III-ceramide in the Golgi apparatus. MAR08322 (EC 2.4.1.-), encoded by FUT9. Closed in the default model.
- CMP-N-acetylneuraminate + lactoneotetraosylceramide -> CMP + H+ + sialyl-3-paragloboside in the Golgi apparatus. MAR08325 (EC 2.4.99.10), encoded by ST3GAL6. Closed in the default model.
- GDP-L-fucose + sialyl-3-paragloboside -> GDP + H+ + IV3NeuAc,III3Fuc-nLc4Cer in the Golgi apparatus. MAR08326 (EC 2.4.1.-), encoded by FUT9. Closed in the default model.
- CMP-N-acetylneuraminate + sialyl-3-paragloboside -> 3,8-LD1 + CMP + H+ in the Golgi apparatus. MAR08327 (EC 2.4.99.-), encoded by ST8SIA5. Closed in the default model.

Subsystem: Blood group biosynthesis